Flagellar assembly - Escherichia coli O6:K15:H31 536 (UPEC)
KEGG pathway ecp02040
Organism: Escherichia coli O6:K15:H31 536 (UPEC) (Prokaryotes > Bacteria > Enterobacteria > Escherichia)
The steps and any description are KEGG's general ones. This genome's genes are matched to them by orthology.
Class: Cellular Processes > Cell motility

[Genes]
- ECP_1871: flagellar hook-basal body complex protein FliE [K02408]
- ECP_1872: flagellar M-ring protein [K02409]
- ECP_1873: flagellar motor switch protein FliG [K02410]
- ECP_1874: flagellar assembly protein FliH [K02411]
- ECP_1875: flagellum-specific ATP synthase [K02412; EC 7.4.2.8]
- ECP_1876: flagellar FliJ protein [K02413]
- ECP_1877: flagellar hook-length control protein [K02414]
- ECP_1878: flagellar FliL protein [K02415]
- ECP_1879: flagellar motor switch protein FliM [K02416]
- ECP_1880: flagellar motor switch protein FliN [K02417]
- ECP_1881: flagellar protein FliO [K02418]
- ECP_1882: flagellar biosynthetic protein FliP precursor [K02419]
- ECP_1883: flagellar biosynthetic protein FliQ [K02420]
- ECP_1884: flagellar biosynthetic protein FliR [K02421]
- ECP_1823: flagellar protein FlhE precursor [K03516]
- ECP_0258: flagellar biosynthetic protein FlhA [K02400]
- ECP_1824: flagellar biosynthesis protein FlhA [K02400]
- ECP_1825: flagellar biosynthetic protein FlhB [K02401]
- ECP_1064: flagella basal body P-ring formation protein FlgA precursor [K02386]
- ECP_1065: flagellar basal-body rod protein FlgB [K02387]
- ECP_1066: flagellar basal-body rod protein FlgC [K02388]
- ECP_1067: basal-body rod modification protein FlgD [K02389]
- ECP_1068: flagellar hook protein FlgE [K02390]
- ECP_1069: flagellar basal-body rod protein FlgF [K02391]
- ECP_1070: flagellar basal-body rod protein FlgG [K02392]
- ECP_1071: flagellar L-ring protein precursor [K02393]
- ECP_1072: flagellar P-ring protein precursor [K02394]
- ECP_1073: peptidoglycan hydrolase FlgJ [K02395]
- ECP_1074: flagellar hook-associated protein 1 [K02396]
- ECP_1075: flagellar hook-associated protein 3 [K02397]
- ECP_1857: flagellin [K02406]
- ECP_1858: flagellar hook-associated protein 2 [K02407]
- ECP_1859: flagellar protein FliS [K02422]
- ECP_1860: flagellar protein FliT [K02423]
- ECP_1834: chemotaxis MotA protein [K02556]
- ECP_0259: putative chemotaxis membrane protein [K02557]
- ECP_1833: chemotaxis MotB protein [K02557]
- ECP_1063: negative regulator of flagellin synthesis FlgM [K02398]
- ECP_1062: flagella synthesis protein FlgN [K02399]
- ECP_1854: FliZ protein [K02425]
- ECP_3157: RNA polymerase sigma factor RpoD [K03086]
- ECP_1836: flagellar transcriptional activator FlhD [K02403]
- ECP_1835: flagellar transcriptional activator FlhC [K02402]
- ECP_3290: RNA polymerase sigma-54 factor [K03092]
- ECP_1855: RNA polymerase sigma factor for flagellar operon [K02405]
